A KEGG organism pathway
Organism: Rhizobium sp. BT03 (Prokaryotes > Bacteria > Alphaproteobacteria > Rhizobium)
Derived from the reference map by orthology, which does not show that the pathway is active here.
Only part of this genome's gene assignments is listed here.

Reaction sequence 1:
1. Choline => Betaine aldehyde. Choline + Acceptor <=> Betaine aldehyde + Reduced acceptor (R01025, EC 1.1.99.1). Catalysed by choline dehydrogenase: betA (QMO80_001434).
2. Betaine aldehyde => Betaine. Betaine aldehyde + NAD+ + H2O <=> Betaine + NADH + 2 H+ (R02565, EC 1.2.1.8). Catalysed by betaine-aldehyde dehydrogenase: betB (QMO80_001433). Alternatively: Betaine aldehyde + NADP+ + H2O <=> Betaine + NADPH + 2 H+ (R02566, EC 1.2.1.8). Catalysed by betaine-aldehyde dehydrogenase: betB.

Reaction sequence 2:
1. Glycine + Lipoylprotein <=> [Protein]-S8-aminomethyldihydrolipoyllysine + CO2 (R03425, EC 1.4.4.2). Catalysed by glycine cleavage system P protein (glycine dehydrogenase): gcvP (QMO80_000303).
2. [Protein]-S8-aminomethyldihydrolipoyllysine + Tetrahydrofolate <=> Dihydrolipoylprotein + 5,10-Methylenetetrahydrofolate + Ammonia (R04125, EC 2.1.2.10). Catalysed by glycine cleavage system T protein (aminomethyltransferase): gcvT (QMO80_000305).
3. Dihydrolipoylprotein => Lipoylprotein. Dihydrolipoylprotein + NAD+ <=> Lipoylprotein + NADH + H+ (R03815, EC 1.8.1.4). Catalysed by dihydrolipoyl dehydrogenase: lpdA (QMO80_000607), lpdA (QMO80_002917), lpdA (QMO80_005975).
4. From the substrate of step 2: Glycine + Tetrahydrofolate => Ammonia + 5,10-Methylenetetrahydrofolate. Glycine + Tetrahydrofolate + NAD+ <=> 5,10-Methylenetetrahydrofolate + Ammonia + CO2 + NADH + H+ (R01221, EC 1.4.1.27). Catalysed by glycine cleavage system P protein (glycine dehydrogenase): gcvP; dihydrolipoyl dehydrogenase: lpdA; glycine cleavage system T protein (aminomethyltransferase): gcvT; glycine cleavage system H protein: gcvH (QMO80_000304).

Reaction sequence 3 (genes listed for only part of it):
1. Ectoine => N(alpha)-Acetyl-L-2,4-diaminobutyrate. Ectoine + H2O <=> N(alpha)-Acetyl-L-2,4-diaminobutyrate (R09800, EC 3.5.4.44). Catalysed by ectoine hydrolase: doeA (QMO80_004720).
2. N(alpha)-Acetyl-L-2,4-diaminobutyrate => L-2,4-Diaminobutanoate. N(alpha)-Acetyl-L-2,4-diaminobutyrate + H2O <=> L-2,4-Diaminobutanoate + Acetate (R09801, EC 3.5.1.125). Catalysed by N2-acetyl-L-2,4-diaminobutanoate deacetylase: doeB (QMO80_004721).
3. L-2,4-Diaminobutanoate => L-Aspartate 4-semialdehyde. Reaction R06977.
4. L-Aspartate 4-semialdehyde => L-Aspartate. Reaction R09805.

Reaction sequence 4 (genes listed for only part of it):
1. 3-Phospho-D-glycerate <=> 3-Phosphonooxypyruvate. 3-Phospho-D-glycerate + NAD+ <=> 3-Phosphonooxypyruvate + NADH + H+ (R01513, EC 1.1.1.95). Catalysed by D-3-phosphoglycerate dehydrogenase / 2-oxoglutarate reductase: QMO80_000346.
2. 3-Phosphonooxypyruvate <=> O-Phospho-L-serine. Reaction R04173.
3. O-Phospho-L-serine => L-Serine. O-Phospho-L-serine + H2O <=> L-Serine + Orthophosphate (R00582, EC 3.1.3.3). Catalysed by phosphoserine phosphatase: serB (QMO80_004100).

Further reactions:
L-Aspartate => 4-Phospho-L-aspartate. ATP + L-Aspartate <=> ADP + 4-Phospho-L-aspartate (R00480, EC 2.7.2.4). Catalysed by aspartate kinase: QMO80_003112.
N(gamma)-Acetyldiaminobutyrate => Ectoine. N(gamma)-Acetyldiaminobutyrate <=> H2O + Ectoine (R06979, EC 4.2.1.108). Catalysed by L-ectoine synthase: QMO80_005764.
O-Phospho-L-homoserine => L-Threonine. O-Phospho-L-homoserine + H2O <=> L-Threonine + Orthophosphate (R01466, EC 4.2.3.1). Catalysed by threonine synthase: thrC (QMO80_001581).
Sarcosine => Glycine. Sarcosine + H2O + Oxygen <=> Glycine + Formaldehyde + Hydrogen peroxide (R00610, EC 1.5.3.1). Catalysed by sarcosine oxidase, subunit beta: QMO80_003264; sarcosine oxidase, subunit gamma: QMO80_003267.
Sarcosine => Glycine. Sarcosine + Tetrahydrofolate + Oxygen <=> Glycine + 5,10-Methylenetetrahydrofolate + Hydrogen peroxide (R12967, EC 1.5.3.24). Catalysed by sarcosine oxidase, subunit beta: QMO80_003264; sarcosine oxidase, subunit gamma: QMO80_003267.
5-Hydroxyectoine <=> (2S,3S)-2-Acetamido-3-hydroxy-4-aminobutyrate. 5-Hydroxyectoine + H2O <=> (2S,3S)-2-Acetamido-3-hydroxy-4-aminobutyrate (R13638, EC 3.5.4.44). Catalysed by ectoine hydrolase: doeA.
(2S,3S)-2-Acetamido-3-hydroxy-4-aminobutyrate => 4-Amino-L-allothreonine. (2S,3S)-2-Acetamido-3-hydroxy-4-aminobutyrate + H2O <=> 4-Amino-L-allothreonine + Acetate (R13639, EC 3.5.1.125). Catalysed by N2-acetyl-L-2,4-diaminobutanoate deacetylase: doeB.
Glycine => 5-Aminolevulinate. Succinyl-CoA + Glycine <=> 5-Aminolevulinate + CoA + CO2 (R00830, EC 2.3.1.37). Catalysed by 5-aminolevulinate synthase: hemA (QMO80_002958).
L-Threonine => L-2-Amino-3-oxobutanoic acid. L-Threonine + NAD+ <=> L-2-Amino-3-oxobutanoic acid + NADH + H+ (R01465, EC 1.1.1.103). Catalysed by threonine 3-dehydrogenase: tdh (QMO80_003932).
L-Serine => Phosphatidylserine. CDP-diacylglycerol + L-Serine <=> CMP + Phosphatidylserine (R01800, EC 2.7.8.8). Catalysed by CDP-diacylglycerol---serine O-phosphatidyltransferase: pssA (QMO80_001164).
L-Serine => L-Tryptophan. L-Serine + Indoleglycerol phosphate <=> L-Tryptophan + D-Glyceraldehyde 3-phosphate + H2O (R02722, EC 4.2.1.20). Catalysed by tryptophan synthase alpha chain: trpA (QMO80_002619).
2-Phospho-D-glycerate <=> 3-Phospho-D-glycerate (R01518, EC 5.4.2.11). Catalysed by 2,3-bisphosphoglycerate-dependent phosphoglycerate mutase: QMO80_000199, QMO80_005860.

Name of this pathway: Glycine, serine and threonine metabolism - Rhizobium sp. BT03
KEGG pathway rhiz00260
Class: Metabolism > Amino acid metabolism

Modules complete in this genome:
Betaine biosynthesis, choline => betaine (M00555)
Glycine cleavage system (M00621)
Betaine degradation, bacteria, betaine => pyruvate (M00975)
Ectoine degradation, ectoine => aspartate (M00919)
